One subsystem of bin2_IDBA_re-assembly_contigs.fa_assembly.RAST.mdl (vicru93/Community-scale-metabolic-modelling-in-AD), a genome-scale metabolic model of an organism or community that the file does not name: 18 reactions and 33 genes.
The model file names no subsystems; reactions are grouped by the subsystem or pathway that their identifiers have in BiGG, VMH, KEGG or MetaCyc, so a group may be only a fragment of its pathway.

1. Shikimate:NADP+ 3-oxidoreductase, EC 1.1.1.25, 1.1.1.282
   NADP + Shikimate <=> NADPH + H+ + 3-Dehydroshikimate  (cytosol)
   Genes: bin2_IDBA_re-assembly_contigs.fa_assembly.RAST.CDS.885_mRNA and bin2_IDBA_re-assembly_contigs.fa_assembly.RAST.CDS.885

2. L-arogenate:2-oxoglutarate aminotransferase, EC 2.6.1.78, 2.6.1.57
   Oxaloacetate + Pretyrosine <=> L-Aspartate + Prephenate  (cytosol)
   Genes: bin2_IDBA_re-assembly_contigs.fa_assembly.RAST.CDS.519_mRNA and bin2_IDBA_re-assembly_contigs.fa_assembly.RAST.CDS.519

3. Prephenate:NAD+ oxidoreductase(decarboxylating), EC 1.3.1.12
   NAD + Prephenate => NADH + CO2 + p-hydroxyphenylpyruvate  (cytosol)
   Genes: bin2_IDBA_re-assembly_contigs.fa_assembly.RAST.CDS.522_mRNA and bin2_IDBA_re-assembly_contigs.fa_assembly.RAST.CDS.522

4. prephenate hydro-lyase (decarboxylating; phenylpyruvate-forming), EC 4.2.1.51, 4.2.1.91
   H+ + Prephenate => H2O + CO2 + Phenylpyruvate  (cytosol)
   Genes: bin2_IDBA_re-assembly_contigs.fa_assembly.RAST.CDS.2379 and bin2_IDBA_re-assembly_contigs.fa_assembly.RAST.CDS.2379_mRNA

5. Phosphoenolpyruvate:D-erythrose-4-phosphate C-(1-carboxyvinyl)transferase (phosphate hydrolysing, 2-carboxy-2-oxoethyl-forming), EC 4.1.2.15, 2.5.1.54
   H2O + Phosphoenolpyruvate + D-Erythrose4-phosphate => Phosphate + DAHP  (cytosol)
   Genes: bin2_IDBA_re-assembly_contigs.fa_assembly.RAST.CDS.2378_mRNA and bin2_IDBA_re-assembly_contigs.fa_assembly.RAST.CDS.2317_mRNA and bin2_IDBA_re-assembly_contigs.fa_assembly.RAST.CDS.520 and bin2_IDBA_re-assembly_contigs.fa_assembly.RAST.CDS.2317 and bin2_IDBA_re-assembly_contigs.fa_assembly.RAST.CDS.2378 and bin2_IDBA_re-assembly_contigs.fa_assembly.RAST.CDS.520_mRNA

6. 2-Dehydro-3-deoxy-D-arabino-heptonate 7-phosphate phosphate-lyase (cyclyzing), EC 4.2.3.4
   DAHP => Phosphate + 5-Dehydroquinate  (cytosol)
   Genes: bin2_IDBA_re-assembly_contigs.fa_assembly.RAST.CDS.1981 and bin2_IDBA_re-assembly_contigs.fa_assembly.RAST.CDS.1981_mRNA and bin2_IDBA_re-assembly_contigs.fa_assembly.RAST.CDS.1950_mRNA and bin2_IDBA_re-assembly_contigs.fa_assembly.RAST.CDS.1950

7. 3-Dehydroquinate hydro-lyase, EC 4.2.1.10
   5-Dehydroquinate => H2O + 3-Dehydroshikimate  (cytosol)

8. ATP:shikimate 3-phosphotransferase, EC 2.7.1.71
   ATP + Shikimate => ADP + H+ + 3-phosphoshikimate  (cytosol)

9. Phosphoenolpyruvate:3-phosphoshikimate 5-O-(1-carboxyvinyl)-transferase, EC 2.5.1.19
   Phosphoenolpyruvate + 3-phosphoshikimate <=> Phosphate + 5-O--1-Carboxyvinyl-3-phosphoshikimate  (cytosol)
   Genes: bin2_IDBA_re-assembly_contigs.fa_assembly.RAST.CDS.522_mRNA and bin2_IDBA_re-assembly_contigs.fa_assembly.RAST.CDS.522

10. 5-O-(1-Carboxyvinyl)-3-phosphoshikimate phosphate-lyase (chorismate-forming), EC 4.2.3.5
   5-O--1-Carboxyvinyl-3-phosphoshikimate => Phosphate + Chorismate  (cytosol)
   Genes: bin2_IDBA_re-assembly_contigs.fa_assembly.RAST.CDS.1809_mRNA and bin2_IDBA_re-assembly_contigs.fa_assembly.RAST.CDS.1809

11. Chorismate pyruvate-lyase (amino-accepting), EC 4.1.3.27
   L-Glutamine + Chorismate => Pyruvate + L-Glutamate + H+ + Anthranilate  (cytosol)
   Genes: bin2_IDBA_re-assembly_contigs.fa_assembly.RAST.CDS.2312 and bin2_IDBA_re-assembly_contigs.fa_assembly.RAST.CDS.2311_mRNA and bin2_IDBA_re-assembly_contigs.fa_assembly.RAST.CDS.2311

12. N-(5-Phospho-D-ribosyl)anthranilate:pyrophosphate phosphoribosyl-transferase, EC 2.4.2.18
   Anthranilate + PRPP => PPi + H+ + N-5-phosphoribosyl-anthranilate  (cytosol)
   Genes: bin2_IDBA_re-assembly_contigs.fa_assembly.RAST.CDS.2314_mRNA and bin2_IDBA_re-assembly_contigs.fa_assembly.RAST.CDS.2314

13. N-(5-Phospho-beta-D-ribosyl)anthranilate ketol-isomerase, EC 5.3.1.24
   N-5-phosphoribosyl-anthranilate <=> 1-(2-carboxyphenylamino)-1-deoxyribulose 5-phosphate  (cytosol)
   Genes: bin2_IDBA_re-assembly_contigs.fa_assembly.RAST.CDS.2316_mRNA and bin2_IDBA_re-assembly_contigs.fa_assembly.RAST.CDS.2316

14. 1-(2-Carboxyphenylamino)-1-deoxy-D-ribulose-5-phosphate carboxy-lyase(cyclizing), EC 4.1.1.48
   H+ + 1-(2-carboxyphenylamino)-1-deoxyribulose 5-phosphate => H2O + CO2 + Indoleglycerol phosphate  (cytosol)
   Genes: bin2_IDBA_re-assembly_contigs.fa_assembly.RAST.CDS.2315 and bin2_IDBA_re-assembly_contigs.fa_assembly.RAST.CDS.2315_mRNA

15. (1S,2R)-1-C-(indol-3-yl)glycerol 3-phosphate D-glyceraldehyde-3-phosphate-lyase, EC 4.2.1.20, 4.1.2.8
   Indoleglycerol phosphate <=> Glyceraldehyde3-phosphate + indol  (cytosol)
   Genes: bin2_IDBA_re-assembly_contigs.fa_assembly.RAST.CDS.2320 and bin2_IDBA_re-assembly_contigs.fa_assembly.RAST.CDS.2320_mRNA and bin2_IDBA_re-assembly_contigs.fa_assembly.RAST.CDS.2318 and bin2_IDBA_re-assembly_contigs.fa_assembly.RAST.CDS.2318_mRNA

16. L-serine hydro-lyase (adding indole; L-tryptophan-forming), EC 4.2.1.122, 4.2.1.20
   L-Serine + indol => H2O + L-Tryptophan  (cytosol)
   Genes: bin2_IDBA_re-assembly_contigs.fa_assembly.RAST.CDS.2320 and bin2_IDBA_re-assembly_contigs.fa_assembly.RAST.CDS.2320_mRNA and bin2_IDBA_re-assembly_contigs.fa_assembly.RAST.CDS.2318 and bin2_IDBA_re-assembly_contigs.fa_assembly.RAST.CDS.2318_mRNA

17. Chorismate pyruvatemutase, EC 5.4.99.5
   Chorismate => Prephenate  (cytosol)
   Genes: bin2_IDBA_re-assembly_contigs.fa_assembly.RAST.CDS.2379 and bin2_IDBA_re-assembly_contigs.fa_assembly.RAST.CDS.2379_mRNA

18. chorismate pyruvate-lyase (amino-accepting; anthranilate-forming), EC 4.1.3.27
   NH3 + Chorismate => H2O + Pyruvate + H+ + Anthranilate  (cytosol)
   Genes: bin2_IDBA_re-assembly_contigs.fa_assembly.RAST.CDS.2312 and bin2_IDBA_re-assembly_contigs.fa_assembly.RAST.CDS.2311_mRNA and bin2_IDBA_re-assembly_contigs.fa_assembly.RAST.CDS.2311

Genes: bin2_IDBA_re-assembly_contigs.fa_assembly.RAST.CDS.2320, bin2_IDBA_re-assembly_contigs.fa_assembly.RAST.CDS.2320_mRNA, bin2_IDBA_re-assembly_contigs.fa_assembly.RAST.CDS.2318, bin2_IDBA_re-assembly_contigs.fa_assembly.RAST.CDS.2318_mRNA, bin2_IDBA_re-assembly_contigs.fa_assembly.RAST.CDS.522_mRNA, bin2_IDBA_re-assembly_contigs.fa_assembly.RAST.CDS.522, bin2_IDBA_re-assembly_contigs.fa_assembly.RAST.CDS.1981, bin2_IDBA_re-assembly_contigs.fa_assembly.RAST.CDS.1981_mRNA, bin2_IDBA_re-assembly_contigs.fa_assembly.RAST.CDS.1950_mRNA, bin2_IDBA_re-assembly_contigs.fa_assembly.RAST.CDS.1950, bin2_IDBA_re-assembly_contigs.fa_assembly.RAST.CDS.2312, bin2_IDBA_re-assembly_contigs.fa_assembly.RAST.CDS.2311_mRNA, bin2_IDBA_re-assembly_contigs.fa_assembly.RAST.CDS.2311, bin2_IDBA_re-assembly_contigs.fa_assembly.RAST.CDS.2379, bin2_IDBA_re-assembly_contigs.fa_assembly.RAST.CDS.2379_mRNA, bin2_IDBA_re-assembly_contigs.fa_assembly.RAST.CDS.885_mRNA, bin2_IDBA_re-assembly_contigs.fa_assembly.RAST.CDS.885, bin2_IDBA_re-assembly_contigs.fa_assembly.RAST.CDS.1809_mRNA, bin2_IDBA_re-assembly_contigs.fa_assembly.RAST.CDS.1809, bin2_IDBA_re-assembly_contigs.fa_assembly.RAST.CDS.519_mRNA, bin2_IDBA_re-assembly_contigs.fa_assembly.RAST.CDS.519, bin2_IDBA_re-assembly_contigs.fa_assembly.RAST.CDS.2316_mRNA, bin2_IDBA_re-assembly_contigs.fa_assembly.RAST.CDS.2316, bin2_IDBA_re-assembly_contigs.fa_assembly.RAST.CDS.2314_mRNA, bin2_IDBA_re-assembly_contigs.fa_assembly.RAST.CDS.2314, bin2_IDBA_re-assembly_contigs.fa_assembly.RAST.CDS.2378_mRNA, bin2_IDBA_re-assembly_contigs.fa_assembly.RAST.CDS.2317_mRNA, bin2_IDBA_re-assembly_contigs.fa_assembly.RAST.CDS.520, bin2_IDBA_re-assembly_contigs.fa_assembly.RAST.CDS.2317, bin2_IDBA_re-assembly_contigs.fa_assembly.RAST.CDS.2378, bin2_IDBA_re-assembly_contigs.fa_assembly.RAST.CDS.520_mRNA, bin2_IDBA_re-assembly_contigs.fa_assembly.RAST.CDS.2315, bin2_IDBA_re-assembly_contigs.fa_assembly.RAST.CDS.2315_mRNA

Subsystem: Phenylalanine, tyrosine and tryptophan biosynthesis